SRR9206082.asm1 (Gibbons-Lab/2021_microbiome_course_data): Pentose and glucuronate interconversions
Organism: an organism or community that the file does not name
3 reactions and 3 genes.
The model file names no subsystems; reactions are grouped by the subsystem or pathway that their identifiers have in BiGG, VMH, KEGG or MetaCyc, so a group may be only a fragment of its pathway.

reaction | equation | compartment | EC | gene rule | PMID
Alpha-N-arabinofuranosidase | Alpha-L-Arabinan (3 subunits) + 2 H2O => 3 L-Arabinose | extracellular space | - | k141_313_7 | -
Arabinose reductase | L-Arabinose + H+ + NADPH => L Arabinitol + NADP+ | cytosol | 1.1.1.2, 1.1.1.21 | k141_514_128 | -
D-ribulokinase (D-ribulose) | ATP + D-Ribulose => ADP + H+ + D-Ribulose 5-phosphate | cytosol | 2.7.1.16, 2.7.1.47 | k141_1095_210 | -

Genes: k141_313_7, k141_514_128, k141_1095_210